Cardiolipin Biosynthesis CL(14:0/14:0/16:0/14:0) (SMP0198832)

Organism: Homo sapiens
Category: Metabolite Pathway / Metabolic

Summary:
Cardiolipin (CL) is an important component of the inner mitochondrial membrane where it constitutes about 20% of the total lipid composition. It is essential for the optimal function of numerous enzymes that are involved in mitochondrial energy metabolism (Wikipedia). Cardiolipin biosynthesis occurs mainly in the mitochondria, but there also exists an alternative synthesis route for CDP-diacylglycerol that takes place in the endoplasmic reticulum. This second route may supplement this pathway. All membrane-localized enzymes are coloured dark green in the image. First, dihydroxyacetone phosphate (or glycerone phosphate) from glycolysis is used by the cytosolic enzyme glycerol-3-phosphate dehydrogenase [NAD(+)] to synthesize sn-glycerol 3-phosphate. Second, the mitochondrial outer membrane enzyme glycerol-3-phosphate acyltransferase esterifies an acyl-group to the sn-1 position of sn-glycerol 3-phosphate to form 1-acyl-sn-glycerol 3-phosphate (lysophosphatidic acid or LPA). Third, the enzyme 1-acyl-sn-glycerol-3-phosphate acyltransferase converts LPA into phosphatidic acid (PA or 1,2-diacyl-sn-glycerol 3-phosphate) by esterifying an acyl-group to the sn-2 position of the glycerol backbone. PA is then transferred to the inner mitochondrial membrane to continue cardiolipin synthesis. Fourth, magnesium-dependent phosphatidate cytidylyltransferase catalyzes the conversion of PA into CDP-diacylglycerol. Fifth, CDP-diacylglycerol--glycerol-3-phosphate 3-phosphatidyltransferase synthesizes phosphatidylglycerophosphate (PGP). Sixth, phosphatidylglycerophosphatase and protein-tyrosine phosphatase dephosphorylates PGP to form phosphatidylglycerol (PG). Last, cardiolipin synthase catalyzes the synthesis of cardiolipin by transferring a phosphatidyl group from a second CDP-diacylglycerol to PG. It requires a divalent metal cation cofactor.

Proteins:
Glycerol-3-phosphate dehydrogenase [NAD(+)], cytoplasmic (GPD1, P21695); 1-Acyl-sn-glycerol-3-phosphate acyltransferase epsilon (AGPAT5, Q9NUQ2); Phosphatidate cytidylyltransferase 2 (CDS2, O95674); CDP-diacylglycerol--glycerol-3-phosphate 3-phosphatidyltransferase, mitochondrial (PGS1, Q32NB8); Phosphatidylglycerophosphatase and protein-tyrosine phosphatase 1 (PTPMT1, Q8WUK0); Cardiolipin synthase (CRLS1, Q9UJA2); Glycerol-3-phosphate acyltransferase

Genes in the diagram:
GPAM

Metabolites:
CDP-DG(14:0/14:0); CDP-DG(16:0/14:0); Coenzyme A; Cytidine monophosphate; Cytidine triphosphate; Dihydroxyacetone phosphate; Glycerol 3-phosphate; Hydrogen Ion; LysoPA(14:0/0:0); NAD; NADH; PA(14:0/14:0); PG(16:0/16:0); PGP(14:0/14:0); Phosphate; Pyrophosphate; Tetradecanoyl-CoA ; Water

Reactions among these elements:
1. Dihydroxyacetone phosphate + NADH => Glycerol 3-phosphate + NAD; catalyst: Glycerol-3-phosphate dehydrogenase [NAD(+)], cytoplasmic (GPD1)
2. CDP-DG(14:0/14:0) + Glycerol 3-phosphate => PGP(14:0/14:0) + Cytidine monophosphate; catalyst: CDP-diacylglycerol--glycerol-3-phosphate 3-phosphatidyltransferase, mitochondrial
3. Tetradecanoyl-CoA  + Glycerol 3-phosphate => Coenzyme A + LysoPA(14:0/0:0); catalyst: Glycerol-3-phosphate acyltransferase (GPAM), glycerol-3-phosphate acyltransferase
4. LysoPA(14:0/0:0) + Tetradecanoyl-CoA  => Coenzyme A + PA(14:0/14:0); catalyst: 1-Acyl-sn-glycerol-3-phosphate acyltransferase epsilon

References:
PMID 16678169, PMID 21173190, PMID 22409430, PMID 16460752, PMID 24549054, PMID 7772607, PMID 14702039, PMID 17974005